One subsystem of 47715.1833 (emmamglass/ProbioticsAndWomensHealth), a genome-scale metabolic model of Lacticaseibacillus rhamnosus: 5 reactions and 4 genes.
The model file names no subsystems; reactions are grouped by the subsystem or pathway that their identifiers have in BiGG, VMH, KEGG or MetaCyc, so a group may be only a fragment of its pathway.
The model names genes by KEGG entries, such as wei:EQG49_00870. These are probably homologs, not this organism's own genes.

1. rxn02527, EC 1.1.1.-
   Butanal + NADH + H+ <-> n-Butanol + NAD  (cytosol)
   Genes: wei:EQG49_00870

2. ENZRXN-201-RXN, EC 1.1.1.-
   NADPH + H+ + Butanal <-> NADP + n-Butanol  (cytosol)
   Genes: wei:EQG49_00870

3. (S)-2-Hydroxy-2-Methyl-3-Oxobutanoate Carboxy-Lyase, EC 4.1.1.5
   (2S)-2-hydroxy-2-methyl-3-oxobutanoate + H+ -> (-)-acetoin + CO2  (cytosol)
   Genes: lrl:LC705_01883

4. butanal dehydrogenase, EC 1.2.1.10, 1.2.1.57, 1.2.1.87
   NAD + CoA + Butanal <-> NADH + H+ + Butyryl-CoA  (cytosol)
   Genes: lrl:LC705_00751

5. Butanoyl-Coa:Phosphate Butanoyltransferase, EC 2.3.1.19
   Phosphate + Butyryl-CoA <-> Butanoylphosphate + CoA  (cytosol)
   Genes: cni:Calni_0776

Genes: wei:EQG49_00870, lrl:LC705_01883, cni:Calni_0776, lrl:LC705_00751

Subsystem: Butanoate metabolism